One subsystem of Path2Models BMID000000140595, a genome-scale metabolic model of Desulfovibrio vulgaris (strain Miyazaki F / DSM 19637): 7 reactions and 8 genes.
The model assigns no subsystems; reactions are grouped by the KEGG pathway of their KEGG reaction, so a group may be only a fragment of its pathway. Arrows are two-way because the pipeline did not curate directions.

1. reduced ferredoxin:acetylene oxidoreductase (ATP-hydrolysing), EC 1.18.6.1
   2 H(+) + reduced ferredoxin + H2O + ATP + acetylene <=> oxidized ferredoxin + ADP + phosphate + ethene  (intracellular)
   Genes: DvMF_2613 or DvMF_2616 or DvMF_2617
   KEGG R05496

2. R05351, EC 1.1.1.-
   H(+) + NADH(2-) + acetyl-CoA(4-) <=> CoA + oxirane + NAD(+)  (intracellular)
   Genes: DvMF_1433
   KEGG R05351

3. trans-3-Chloro-2-propene-1-ol:NAD+ oxidoreductase, EC 1.1.1.1
   H(+) + NADH(2-) + trans-3-Chloroallyl aldehyde <=> 3-chloroprop-2-en-1-ol + NAD(+)  (intracellular)
   Genes: DvMF_0321 or DvMF_1315 or DvMF_2322
   KEGG R05233

4. cis-3-chloro-2-propene-1-ol:NAD+ oxidoreductase, EC 1.1.1.1
   H(+) + NADH(2-) + cis-3-Chloroallyl aldehyde <=> cis-3-chloroprop-2-en-1-ol + NAD(+)  (intracellular)
   Genes: DvMF_0321 or DvMF_1315 or DvMF_2322
   KEGG R05234

5. Chloroacetaldehyde:NAD+ oxidoreductase, EC 1.2.1.-, 1.2.1.3
   2 H(+) + NADH(2-) + chloroacetate <=> chloroacetaldehyde + H2O + NAD(+)  (intracellular)
   Genes: DvMF_2633
   KEGG R05286

6. R05237, EC 1.2.1.3
   H2O + trans-3-Chloroallyl aldehyde <=> 2 H(+) + 3-chloroacrylate  (intracellular)
   Genes: DvMF_2633
   KEGG R05237

7. R05238, EC 1.2.1.3
   H2O + cis-3-Chloroallyl aldehyde <=> 2 H(+) + cis-3-Chloroacrylic acid  (intracellular)
   Genes: DvMF_2633
   KEGG R05238

Genes: DvMF_2613, DvMF_2616, DvMF_2617, DvMF_1433, DvMF_0321, DvMF_1315, DvMF_2322, DvMF_2633

Subsystem: Chloroalkane and chloroalkene degradation